One subsystem of ModelinRefCondition_sqdg183_9_12_15_c (bgoli/cbmpy-dev), a genome-scale metabolic model of an organism or community that the file does not name: 12 reactions.
The model file names no subsystems; reactions are grouped by the subsystem or pathway that their identifiers have in BiGG, VMH, KEGG or MetaCyc, so a group may be only a fragment of its pathway.

reaction | equation | compartment | EC | gene rule | PMID
2-amino-4-hydroxy-6-hydroxymethyldihydropteridine diphosphokinase | ATP + 2-Amino-4-hydroxy-6-hydroxymethyl-7,8-dihydropteridine => H+ + AMP + 2-Amino-4-hydroxy-6-hydroxymethyl-7,8-dihydropteridine diphosphate | cytosol | - | - | -
dihydropteroate synthase | 2-Amino-4-hydroxy-6-hydroxymethyl-7,8-dihydropteridine diphosphate + 4-Aminobenzoate => Diphosphate + Dihydropteroate | cytosol | 2.5.1.15 | - | -
aminomethyltransferase | H+ + 5-Formyltetrahydrofolate <=> H2O + 5,10-Methenyltetrahydrofolate | cytosol | - | - | -
methenyltetrahydrofolate cyclohydrolase | H2O + 5,10-Methenyltetrahydrofolate <=> H+ + 10-Formyltetrahydrofolate | cytosol | 1.5.1.15, 3.5.4.9 | - | -
formyltetrahydrofolate deformylase | H2O + 10-Formyltetrahydrofolate => H+ + 5,6,7,8-Tetrahydrofolate + Formate | cytosol | 3.5.1.10 | - | -
formate-tetrahydrofolate ligase | ATP + 5,6,7,8-Tetrahydrofolate + Formate => ADP + Phosphate + 10-Formyltetrahydrofolate | cytosol | 6.3.4.3 | - | -
Glycine Cleavage System | NAD+ + 5,6,7,8-Tetrahydrofolate + Glycine => NADH + CO2 + Ammonium + 5,10-Methylenetetrahydrofolate | cytosol | 1.4.4.2, 1.8.1.4, 2.1.2.10 | - | -
5,10-methylenetetrahydrofolate reductase (NADH) | 2 H+ + NADH + 5,10-Methylenetetrahydrofolate => NAD+ + 5-Methyltetrahydrofolate | cytosol | 1.5.1.20 | - | -
methylenetetrahydrofolate dehydrogenase (NADP) | NADP+ + 5,10-Methylenetetrahydrofolate => NADPH + 5,10-Methenyltetrahydrofolate | cytosol | 1.5.1.5 | - | -
methylenetetrahydrofolate dehydrogenase (NAD) | NAD+ + 5,10-Methylenetetrahydrofolate => NADH + 5,10-Methenyltetrahydrofolate | cytosol | 1.5.1.15 | - | -
Tetrahydrofolate_L-glutamate gamma-ligase (ADP-forming) | ATP + L-Glutamate + 5,6,7,8-Tetrahydrofolate <=> ADP + H+ + Phosphate + Tetrahydrofolyl-[Glu](2) | cytosol | 6.3.2.17 | - | -
Glycolaldehyde dehydrogenase | NAD+ + H2O + Glycolaldehyde => 2 H+ + NADH + Glycolate | cytosol | 1.2.1.21 | - | -

Subsystem: Folate Metabolism